mycoides_protein (tomstoten/bionetwork_project): Alanine, aspartate and glutamate metabolism
Organism: an organism or community that the file does not name
4 reactions and 3 genes.
The model file names no subsystems; reactions are grouped by the subsystem or pathway that their identifiers have in BiGG, VMH, KEGG or MetaCyc, so a group may be only a fragment of its pathway.
Gene identifiers with a prefix, such as mml:MLC_0550, appear to be sequence matches in KEGG and can belong to other species.

1. L-Alanine:NAD+ oxidoreductase (deaminating) (rxn00278_c), EC 1.4.1.1
   L-Alanine + H2O + NAD <=> NADH + NH3 + Pyruvate + H+  (cytosol)
   Genes: mml:MLC_0550

2. L-Aspartate:ammonia ligase (AMP-forming) (rxn00340_c), EC 6.3.1.1, 6.3.5.4
   ATP + NH3 + L-Aspartate => L-Asparagine + PPi + AMP + 2 H+  (cytosol)
   Genes: mml:MLC_8870

3. GLUN (rxn30680_c), EC 3.5.1.2, 3.5.1.38, 6.3.5.4
   H2O + L-Glutamine => NH3 + L-Glutamate  (cytosol)
   Genes: haxi:HAALTHF_04080n

4. L-Aspartate ammonia-lyase (rxn00347_c), EC 3.5.1.38, 4.3.1.1
   L-Aspartate <=> NH3 + Fumarate  (cytosol)